Model Exported from COBRA Toolbox (emilpaulitz/PCM): MetaCyc:assimilatory sulfate reduction II
Organism: an organism or community that the file does not name
3 reactions and 7 genes.

reaction | equation | compartment | EC | gene rule | PMID
APSR_h: APS reductase | 2 Glutathione + Adenosine 5-phosphosulfate → Adenosine 5-monophosphate + 2 H+, proton + Sulfite + Glutathione disulfide | chloroplast | 1.8.4.9 | ATTul_0_1G55190 or ATTul_0_4G14450 or ATTul_0_4G29510 | -
ATPSL_h: ATP sulfurylase | Adenosine 5-triphosphate + Sulfate + H+, proton → Diphosphate, Pyrophosphate + Adenosine 5-phosphosulfate | chloroplast | 2.7.7.4 | ATTul_0_3G31980 or ATTul_0_4G22260 or ATTul_0_5G42660 | -
SO3R_h: SO3 reductase | 7 H+, proton + Sulfite + 6 Reduced ferredoxin → 3 H2O, water + 6 Oxidized ferredoxin + Hydrosulfide | chloroplast | 1.8.7.1 | ATTul_0_5G13360 | -

Genes: ATTul_0_1G55190, ATTul_0_4G14450, ATTul_0_4G29510, ATTul_0_3G31980, ATTul_0_4G22260, ATTul_0_5G42660, ATTul_0_5G13360